AGORA2 Escherichia coli DEC10E: Ascorbate and aldarate metabolism
Organism: Escherichia coli DEC10E
8 reactions and 11 genes.

1. 2-Dehydro-3-deoxy-L-arabinonate hydro-lyase, EC 4.2.1.43
   2-Dehydro-3-deoxy-L-pentonate => 2,5-Dioxopentanoate + H2O  (cytosol)
   Genes: BE83_RS12695 or BE83_RS12625 or WP_000048153.1 or WP_001140913.1
   MetaNetX MNXR7131

2. L-ascorbate 6-phosphate lactonase, EC 3.1.1.-
   L-ascorbate-6-phosphate + H2O => 3-keto-L-gulonate-6-phosphate + H+  (cytosol)
   Genes: BE83_RS01235
   MetaNetX MNXR68413

3. galactarate dehydratase, EC 4.2.1.42
   D-Galactarate => 5-Dehydro-4-deoxy-D-glucarate + H2O  (cytosol)
   Genes: BE83_RS07060
   MetaNetX MNXR2498

4. 5-dehydro-4-deoxyglucarate aldolase, EC 4.1.2.20
   5-Dehydro-4-deoxy-D-glucarate => 2-Hydroxy-3-oxopropanoate + Pyruvate  (cytosol)
   Genes: BE83_RS07070
   MetaNetX MNXR2674

5. 2-dehydro-3-deoxyglucarate aldolase (EC 4.1.2.20)
   2-Hydroxy-3-oxopropanoate + Pyruvate <=> 2-Dehydro-3-deoxy-D-glucarate  (cytosol)
   Genes: BE83_RS07070
   MetaNetX MNXR6097

6. glucarate dehydratase, EC 4.2.1.40
   D-glucarate(2-) => 5-Dehydro-4-deoxy-D-glucarate + H2O  (cytosol)
   Genes: WP_000098237.1 or BE83_RS09105 or WP_000211774.1
   MetaNetX MNXR2675

7. D-glucarate hydro-lyase, EC 4.2.1.40
   D-glucarate(2-) => 2-Dehydro-3-deoxy-D-glucarate + H2O  (cytosol)
   Genes: WP_000211774.1 or WP_000098237.1 or BE83_RS09105
   MetaNetX MNXR17798

8. L-Gulono-1,4-lactone lactonohydrolase
   L-gulono-1,4-lactone + H2O <=> L-gulonate + H+  (cytosol)
   Genes: WP_000635545.1

Genes: BE83_RS12695, BE83_RS12625, WP_000048153.1, WP_001140913.1, BE83_RS07070, BE83_RS01235, BE83_RS07060, WP_000098237.1, BE83_RS09105, WP_000211774.1, WP_000635545.1